reference_database_600 (csiro/PLUM): Lipopolysaccharide biosynthesis
Organism: Pseudomonas aeruginosa PAO1
6 reactions.
The model file names no subsystems; reactions are grouped by the subsystem or pathway that their identifiers have in BiGG, VMH, KEGG or MetaCyc, so a group may be only a fragment of its pathway.

1. Short O-antigen polysaccharide consisting of 15 repeat units group O:8 to lipopolysaccharide ligase (OA8LST)
   Periplasmic O antigen group O:8 polysaccharide with a short chain length (15 repeat units) + Core oligosaccharide lipid A => Extracellular lipopolysaccharide group O:8 with a short O antigen polysaccharide + Undecaprenyl diphosphate + H+  (compartment p)

2. UDP-2-acetamido-2,6-dideoxy-beta-L-talose 2-epimerase (UDPTALE)
   UDP-N-acetyl-beta-L-pneumosamine => UDP-N-acetyl-beta-L-fucosamine  (cytosol)

3. Sugar O-acyltransferase (ACTOA48)
   Cytoplasmic O antigen group O:48 partial repeat unit (1) on undecaprenyl diphosphate carrier + Acetyl-CoA => Cytoplasmic O antigen group O:48 repeat unit on undecaprenyl diphosphate carrier + Coenzyme A  (cytosol)

4. Spontaneous conversion (GDPDDMANDS)
   GDP-(2S,3S,6R)-3-hydroxy-5-amino-6-methyl-3,6-dihydro-2H-pyran + H+ => GDP-(2S,3S,6R)-3-hydroxy-5-imino-6-methyloxane  (cytosol)

5. Lipopolysaccharide with a short O-antigen consisting of 15 repeat units group O:50 lpt translocase via ATP binding cassette (LPS50TST)
   Periplasmic lipopolysaccharide group O:50 with a short O antigen polysaccharide [compartment p] => Periplasmic lipopolysaccharide group O:50 with a short O antigen polysaccharide [extracellular space]

6. Lipopolysaccharide with very long O-antigen consisting of 100 repeat units group O:52 lpt translocase via ATP binding cassette (LPS52TVL)
   Extracellular lipopolysaccharide group O:52 with a very long O antigen polysaccharide [compartment p] => Extracellular lipopolysaccharide group O:52 with a very long O antigen polysaccharide [extracellular space]